Aminobenzoate degradation in Aeromonas dhakensis SSU
Subsystem of AGORA2 Aeromonas dhakensis SSU, a genome-scale metabolic model of Aeromonas dhakensis SSU, version 2.01. It holds 5 reactions and 12 genes.

1. 4 Hydroxybenzaldehyde NADP oxidoreductase (4HBALDDH)
   4-Hydroxybenzaldehyde (iJN746) + H2O + NADP+ => 4-hydroxybenzoate + 2 H+ + NADPH  (cytosol)
   Genes: WP_005309337.1

2. 4 hydroxybenzoate carboxy lyase phenol forming (4HBZCL)
   4-hydroxybenzoate + H+ <=> CO2 + Phenol  (cytosol)
   Genes: WP_005297816.1 or HMPREF1171_RS16610 or HMPREF1171_RS00135

3. Aryl dialkyl phosphate hydrolase (ADAPH)
   Aryl dialkyl phosphate + H2O <=> Dialkyl phosphate + H+ + Phenol  (cytosol)
   Genes: WP_005300242.1 or HMPREF1171_RS05310

4. 4-Nitrophenyl phosphate phosphohydrolase (4NTPPH2), EC 3.1.3.1, 3.1.3.2, 3.1.3.41
   4-nitrophenyl phosphate(2-) + H2O => H+ + phosphate + 4-Hydroxynitrobenzene, p-Nitrophenol  (cytosol)
   Genes: WP_005302717.1 or WP_005299588.1 or HMPREF1171_RS09785 or WP_005302718.1 or HMPREF1171_RS09790

5. ATP:anthranilate N-adenylyltransferase (AAT)
   anthranilate + ATP <=> N-Adenylylanthranilate + Diphosphate  (cytosol)
   Genes: HMPREF1171_RS11790

Genes: WP_005309337.1, WP_005297816.1, HMPREF1171_RS16610, HMPREF1171_RS00135, WP_005302717.1, WP_005299588.1, HMPREF1171_RS09785, WP_005302718.1, HMPREF1171_RS09790, HMPREF1171_RS11790, WP_005300242.1, HMPREF1171_RS05310